One subsystem of Path2Models BMID000000140725, a genome-scale metabolic model of Rickettsia typhi (strain ATCC VR-144 / Wilmington): 11 reactions and 10 genes.
The model assigns no subsystems; reactions are grouped by the KEGG pathway of their KEGG reaction, so a group may be only a fragment of its pathway. Arrows are two-way because the pipeline did not curate directions.

- ATP + L-aspartate(1-) ⇌ 4-phosphonato-L-aspartic acid(2-) + ADP in the intracellular. ATP:L-aspartate 4-phosphotransferase (EC 2.7.2.4), encoded by RT0738. KEGG R00480.
- H(+) + 4-phosphonato-L-aspartic acid(2-) + NADPH ⇌ L-aspartate 4-semialdehyde + NADP(+) + phosphate in the intracellular. L-Aspartate-4-semialdehyde:NADP+ oxidoreductase (phosphorylating) (EC 1.2.1.11), encoded by RT0306. KEGG R02291.
- pyruvate + L-aspartate 4-semialdehyde ⇌ H(+) + H2O + (4S)-4-hydroxy-2,3,4,5-tetrahydro-(2S)-dipicolinate in the intracellular. L-aspartate-4-semialdehyde hydro-lyase [adding pyruvate and cyclizing; (2S,4S)-4-hydroxy-2,3,4,5-tetrahydrodipicolinate-forming] (EC 4.3.3.-, 4.3.3.7), encoded by RT0415. KEGG R10147.
- H(+) + NADPH + (S)-2,3-dihydrodipicolinate ⇌ (S)-2,3,4,5-tetrahydrodipicolinate(2-) + NADP(+) in the intracellular. 2,3,4,5-Tetrahydrodipicolinate:NADP+ oxidoreductase (EC 1.3.1.26), encoded by RT0137. KEGG R04199.
- H(+) + NADH(2-) + (S)-2,3-dihydrodipicolinate ⇌ (S)-2,3,4,5-tetrahydrodipicolinate(2-) + NAD(+) in the intracellular. 2,3,4,5-Tetrahydrodipicolinate:NAD+ oxidoreductase (EC 1.3.1.26), encoded by RT0137. KEGG R04198.
- H2O + (S)-2,3,4,5-tetrahydrodipicolinate(2-) + succinyl-CoA(5-) ⇌ CoA + L-2-succinylamino-6-oxoheptanedioate(3-) in the intracellular. Succinyl-CoA:2,3,4,5-tetrahydropyridine-2,6-dicarboxylate N-succinyltransferase (EC 2.3.1.117), encoded by RT0183. KEGG R04365.
- H(+) + UDP-N-acetylmuramoyl-L-alanyl-D-glutamyl-6-carboxy-L-lysyl-D-alanyl-D-alanine + ADP + phosphate ⇌ UDP-N-acetylmuramoyl-L-alanyl-D-gamma-glutamyl-meso-2,6-diaminoheptanedioate(4-) + ATP + D-alanyl-D-alanine in the intracellular. UDP-N-acetylmuramoyl-L-alanyl-D-glutamyl-meso-2,6-diaminoheptanedioate:D-alanyl-D-alanine ligase(ADP-forming) (EC 6.3.2.10, 6.3.2.15), encoded by RT0584. KEGG R04617.
- H(+) + UDP-N-acetylmuramoyl-L-alanyl-D-gamma-glutamyl-meso-2,6-diaminoheptanedioate(4-) + ADP + phosphate ⇌ ATP + meso-2,6-diaminopimelic acid dizwitterion + UDP-N-acetylmuramoyl-L-alanyl-D-glutamate(4-) in the intracellular. UDP-N-acetylmuramoyl-L-alanyl-D-glutamate:(L)-meso-2,6-diaminoheptanedioate gamma-ligase (ADP-forming) (EC 6.3.2.13), encoded by RT0585. KEGG R02788.
- (2S,6S)-2,6-diaminopimelic acid dizwitterion ⇌ meso-2,6-diaminopimelic acid dizwitterion in the intracellular. LL-2,6-Diaminoheptanedioate 2-epimerase (EC 5.1.1.7), encoded by RT0401. KEGG R02735.
- succinate(2-) + (2S,6S)-2,6-diaminopimelic acid dizwitterion ⇌ N-(3-carboxylatopropionyl)-LL-2,6-diaminopimelate(2-) + H2O in the intracellular. N-Succinyl-LL-2,6-diaminoheptanedioate amidohydrolase (EC 3.5.1.18), encoded by RT0865. KEGG R02734.
- H2O + but-1-ene-1,2,4-tricarboxylate ⇌ (2R)-homocitrate in the intracellular. 2-Hydroxybutane-1,2,4-tricarboxylate hydro-lyase (EC 4.2.1.114, 4.2.1.36, 4.2.1.79), encoded by RT0786. KEGG R03444.

Subsystem: Lysine biosynthesis